AGORA2 Salmonella enterica subsp enterica serovar Enteritidis str SE15 1: Reactions with no subsystem
Organism: Salmonella enterica subsp enterica serovar Enteritidis str SE15 1
34 reactions and 23 genes.

reaction | equation | compartment | EC | gene rule | PMID
ATPS4pp: ATP synthase (four protons for one ATP), periplasmatic | ADP [cytosol] + 4 H+ [periplasm] + phosphate [cytosol] => ATP [cytosol] + H2O [cytosol] + 3 H+ [cytosol] | several | - | - | -
CYTBDpp: cytochrome oxidase bd (ubiquinol-8: 2 protons), periplasmatic | 2 H+ [cytosol] + 0.5 O2 [cytosol] + Ubiquinol-8 [cytosol] => H2O [cytosol] + 2 H+ [periplasm] + Ubiquinone-8 [cytosol] | several | - | - | -
FDH2pp: formate dehydrogenase (quinone-8: 2 protons), periplasmatic | Formate [cytosol] + 3 H+ [cytosol] + Ubiquinone-8 [cytosol] => CO2 [cytosol] + 2 H+ [periplasm] + Ubiquinol-8 [cytosol] | several | - | - | -
FE2DH: Fe2 NAD oxidoreductase | 2 Fe2+ + H+ + NAD+ <=> 2 Fe3+ + NADH | cytosol | - | SEEE151_RS38430 | -
bio1 | 0.0079397 10-Formyltetrahydrofolate + 0.0079397 2-Demethylmenaquinone 8 + 0.0079397 5-Methyltetrahydrofolate + 0.0079397 acyl carrier protein + 0.0018061 Peptidoglycan polymer (n subunits) + 0.0079397 Adenosylcobalamin + 0.26756 L-alanine + 0.0079397 S-Adenosyl-L-methionine + 0.1934 L-arginine + 0.14833 L-asparagine + 0.14833 L-aspartate + 41.2914 ATP + 0.0079397 calcium(2+) + 0.0079397 Chloride + 0.0085871 cardiolipin (tetraoctadecanoyl, n-C18:0) + 0.0085871 cardiolipin (14-methyl-hexadecanoyl, anteiso-C17) + 0.0085871 cardiolipin (15-methyl-hexadecanoyl, iso-C17) + 0.0079397 CoA + 0.0079397 Co2+ + 0.025039 core oligosaccharide lipid A + 0.026124 CTP + 0.0079397 Cu2+ + 0.056954 L-cysteine + 0.012872 dATP + 0.014001 dCTP + 0.014001 dGTP + DNA replication + 0.02504 dTDP-L-rhamnose + 0.012872 dTTP + 0.0079397 FAD + 0.0079397 Fe2+ + 0.0079397 Fe3+ + 0.261 L-glutamine + 0.261 L-glutamate + 0.40933 Glycine + 0.0079397 Reduced glutathione + 0.042403 GTP + 41.257 H+ + 0.081948 L-histidine + 0.27043 L-isoleucine + 0.0079397 potassium + 0.02504 KDO(2)-lipid IV(A) with laurate + 0.34746 L-leucine + 0.3237 L-lysine + 0.1135 L-methionine + 0.0079397 magnesium + 0.0079397 Mn2+ + 0.0079397 Menaquinone 8 + 0.0079397 NAD+ + 0.0079397 NADP+ + 0.0085871 phosphatidylethanolamine (dioctadecanoyl, n-C18:0) + 0.0085871 Phosphatidylethanolamine (14-methyl-hexadecanoyl, anteiso-C17) + 0.0085871 Phosphatidylethanolamine (15-methyl-hexadecanoyl, iso-C17) + 0.0085871 Phosphatidylglycerol (dioctadecanoyl, n-C18:0) + 0.0085871 Phosphatidylglycerol (14-methyl-hexadecanoyl, anteiso-C17) + 0.0085871 Phosphatidylglycerol (15-methyl-hexadecanoyl, iso-C17) + 0.17619 L-phenylalanine + 0.0079397 Protoheme + 0.16103 L-proline + Protein biosynthesis + 0.0079397 Putrescine + 0.0079397 Pyridoxal 5-phosphate + 0.0079397 Ubiquinone-8 + 0.0079397 Riboflavin + RNA transcription + 0.21675 L-serine + 0.0079397 Siroheme + 0.0079397 sulfate + 0.0079397 Spermidine + 0.0079397 5,6,7,8-Tetrahydrofolate + 0.0079397 Thiamine diphosphate + 0.18684 L-threonine + 0.054496 L-tryptophan + 0.11104 L-tyrosine + 0.0018061 Undecaprenyl diphosphate + 0.028225 UTP + 0.30772 L-valine + 0.0079397 Zinc => 0.0072242 Peptidoglycan polymer (n-1 subunits) + 41.257 ADP + 0.0079397 apoprotein + Produced biomass + 0.0079397 Cobinamide + 0.0079397 5,6-Dimethylbenzimidazole + 45.354 H2O + 41.2491 phosphate + 0.18489 Diphosphate | cytosol | - | - | -
FLVRx: flavin reductase (NAD) | H+ + NADH + Riboflavin => NAD+ + Reduced riboflavin | cytosol | 1.5.1.36, 1.5.1.41 | SEEE151_RS35970 | -
FRDO: frdo | Reduced ferredoxin + NADP+ => Oxidized ferredoxin + H+ + NADPH | cytosol | 1.18.1.2 | WP_000796303.1 or SEEE151_RS27590 | -
HYD1pp: hydrogenase (ubiquinone-8: 2 protons), periplasmatic | Hydrogen [cytosol] + 2 H+ [cytosol] + Ubiquinone-8 [cytosol] => 2 H+ [periplasm] + Ubiquinol-8 [cytosol] | several | - | - | -
NADH5: NADH dehydrogenase (ubiquinone-8 ) | H+ + NADH + Ubiquinone-8 => NAD+ + Ubiquinol-8 | cytosol | 1.6.5.3 | SEEE151_RS29195 or WP_000211053.1 | -
NADH6pp: NADH dehydrogenase (ubiquinone-8 & 3.5 protons), periplasmatic | 4.5 H+ [cytosol] + NADH [cytosol] + Ubiquinone-8 [cytosol] => 3.5 H+ [periplasm] + NAD+ [cytosol] + Ubiquinol-8 [cytosol] | several | - | - | -
NO3R1pp: Nitrate reductase (Ubiquinol-8), periplasmatic | 2 H+ [cytosol] + Nitrate [cytosol] + Ubiquinol-8 [cytosol] => H2O [cytosol] + 2 H+ [periplasm] + Nitrite [cytosol] + Ubiquinone-8 [cytosol] | several | - | - | -
NTRIR2x: nitrite Reductase (NADH) | 5 H+ + 3 NADH + Nitrite => 2 H2O + 3 NAD+ + Ammonium | cytosol | 1.7.1.15 | 925126.3.3530_51.peg | -
NTRIR2y: Nitrite reductase (NADP) | 5 H+ + 3 NADPH + Nitrite => 2 H2O + 3 NADP+ + Ammonium | cytosol | 1.7.1.4 | 925126.3.3530_51.peg | -
NTRIR5: Cytochrome c nitrite reductase | 6 Ferricytochrome c + 2 H2O + Ammonium <=> 6 Ferrocytochrome C + 8 H+ + Nitrite | cytosol | 1.7.2.2 | SEEE151_RS44625 | -
NO3rPuqpp: Respiratory nitrate reductase, periplasmic (Ubiquinol), periplasmatic | Nitrate [periplasm] + Ubiquinol-8 [cytosol] => H2O [periplasm] + Nitrite [periplasm] + Ubiquinone-8 [cytosol] | several | - | - | -
NO2rPmqpp: Ammonia-forming cytochrome c nitrite reductase, periplasmic (Menaquinol), periplasmatic | 2 H+ [periplasm] + 3 Menaquinol 8 [cytosol] + Nitrite [periplasm] => 2 H2O [periplasm] + 3 Menaquinone 8 [cytosol] + Ammonium [periplasm] | several | - | - | -
HYD2pp: Hydrogenase (menaquinone8: 2 protons), periplasmatic | Hydrogen [cytosol] + 2 H+ [cytosol] + Menaquinone 8 [cytosol] => 2 H+ [periplasm] + Menaquinol 8 [cytosol] | several | - | - | -
CYOmqpp: Cytochrome oxidase, proton pump (Menaquinol), periplasmatic | 4 H+ [cytosol] + Menaquinol 8 [cytosol] + 0.5 O2 [cytosol] => H2O [cytosol] + 4 H+ [periplasm] + Menaquinone 8 [cytosol] | several | - | - | -
NADH10: NADH dehydrogenase (menaquinone-8 & 0 protons) | H+ + Menaquinone 8 + NADH => Menaquinol 8 + NAD+ | cytosol | 1.6.5.3 | SEEE151_RS29195 or WP_000211053.1 | -
CYTBD2pp: cytochrome oxidase bd (menaquinol-8: 2 protons), periplasmatic | 2 H+ [cytosol] + Menaquinol 8 [cytosol] + 0.5 O2 [cytosol] => H2O [cytosol] + 2 H+ [periplasm] + Menaquinone 8 [cytosol] | several | - | - | -
DMSOR1: Dimethyl sulfoxide reductase (Menaquinol 8) | Dimethyl sulfoxide + Menaquinol 8 => Dimethyl sulfide + H2O + Menaquinone 8 | cytosol | 1.8.5.3 | (SEEE151_RS37960 or SEEE151_RS33085 or SEEE151_RS44785) and (SEEE151_RS44780 or SEEE151_RS33080) and (SEEE151_RS37970 or SEEE151_RS33075 or SEEE151_RS44775) | -
DMSORmqpp: Dimethyl sulfoxide reductase (Menaquinol), periplasmatic | Dimethyl sulfoxide [periplasm] + Menaquinol 8 [cytosol] => Dimethyl sulfide [periplasm] + H2O [periplasm] + Menaquinone 8 [cytosol] | several | - | - | -
NO3R2pp: Nitrate reductase (Menaquinol-8), periplasmatic | 2 H+ [cytosol] + Menaquinol 8 [cytosol] + Nitrate [cytosol] => H2O [cytosol] + 2 H+ [periplasm] + Menaquinone 8 [cytosol] + Nitrite [cytosol] | several | - | - | -
NO3rPmqpp: Respiratory nitrate reductase, periplasmic (Menaquinol), periplasmatic | Menaquinol 8 [cytosol] + Nitrate [periplasm] => H2O [periplasm] + Menaquinone 8 [cytosol] + Nitrite [periplasm] | several | - | - | -
NO2rPuqpp: Ammonia-forming cytochrome c nitrite reductase, periplasmic (Ubiquinol), periplasmatic | 2 H+ [periplasm] + Nitrite [periplasm] + 3 Ubiquinol-8 [cytosol] => 2 H2O [periplasm] + Ammonium [periplasm] + 3 Ubiquinone-8 [cytosol] | several | - | - | -
TMAOR1: Trimethylamine N-oxide reductase (menaquinol 8) | H+ + Menaquinol 8 + Trimethylamine N-oxide => H2O + Menaquinone 8 + trimethylamine | cytosol | 1.6.6.9 | (SEEE151_RS44785 or SEEE151_RS37960 or SEEE151_RS33085) and (SEEE151_RS44775 or SEEE151_RS37970 or SEEE151_RS33075) and (SEEE151_RS33080 or SEEE151_RS44780) | -
TMAOR1epp: Trimethylamine N-oxide reductase menaquinol 8 (extracellular) irreversible, periplasmatic | H+ [periplasm] + Menaquinol 8 [cytosol] + Trimethylamine N-oxide [periplasm] => H2O [periplasm] + Menaquinone 8 [cytosol] + trimethylamine [periplasm] | several | - | - | -
TMAOR2epp: Trimethylamine N-oxide reductase demethylmenaquinol 8 (extracellular), periplasmatic | 2-Demethylmenaquinol 8 [cytosol] + H+ [periplasm] + Trimethylamine N-oxide [periplasm] <=> 2-Demethylmenaquinone 8 [cytosol] + H2O [periplasm] + trimethylamine [periplasm] | several | - | - | -
HYD3: Hydrogenase (Demethylmenaquinone-8: 2 protons) | 2-Demethylmenaquinone 8 + Hydrogen => 2-Demethylmenaquinol 8 | cytosol | 1.12.99.6 | (SEEE151_RS42490 or SEEE151_RS31195 or SEEE151_RS24335) and (SEEE151_RS24340 or SEEE151_RS31210 or SEEE151_RS42495) | -
DMSOR2: Dimethyl sulfoxide reductase (Demethylmenaquinol 8) | 2-Demethylmenaquinol 8 + Dimethyl sulfoxide => 2-Demethylmenaquinone 8 + Dimethyl sulfide + H2O | cytosol | 1.8.5.3 | (SEEE151_RS33085 or SEEE151_RS37960 or SEEE151_RS44785) and (SEEE151_RS33080 or SEEE151_RS44780) and (SEEE151_RS44775 or SEEE151_RS37970 or SEEE151_RS33075) | -
NADH9: NADH dehydrogenase (demethylmenaquinone-8 & 0 protons) | 2-Demethylmenaquinone 8 + H+ + NADH => 2-Demethylmenaquinol 8 + NAD+ | cytosol | 1.6.5.3 | WP_000211053.1 or SEEE151_RS29195 | -
DMSORdmqpp: Dimethyl sulfoxide reductase (2-demethylmenaquinone), periplasmatic | 2-Demethylmenaquinol 8 [cytosol] + Dimethyl sulfoxide [periplasm] => 2-Demethylmenaquinone 8 [cytosol] + Dimethyl sulfide [periplasm] + H2O [periplasm] | several | - | - | -
TMAOR2: Trimethylamine N-oxide reductase (demethylmenaquinol 8) | 2-Demethylmenaquinol 8 + H+ + Trimethylamine N-oxide => 2-Demethylmenaquinone 8 + H2O + trimethylamine | cytosol | 1.6.6.9 | (SEEE151_RS33085 or SEEE151_RS37960 or SEEE151_RS44785) and (SEEE151_RS44775 or SEEE151_RS33075 or SEEE151_RS37970) and (SEEE151_RS44780 or SEEE151_RS33080) | -
SNG3PQOR: sn-glycerol 3-phosphate:quinone oxidoreductase | Glycerol 3-phosphate + Chinone <=> Dihydroxyacetone phosphate + Hydroquinone | cytosol | - | WP_000448179.1 | -